Cardiolipin Biosynthesis CL(15:0/19:0/i-20:0/25:0) (SMP0662624)

Organism: Rattus norvegicus
Category: Metabolite Pathway / Metabolic
Propagated by homology from SMP0222108

Description:
Cardiolipin (CL) is an important component of the inner mitochondrial membrane where it constitutes about 20% of the total lipid composition. It is essential for the optimal function of numerous enzymes that are involved in mitochondrial energy metabolism (Wikipedia). Cardiolipin biosynthesis occurs mainly in the mitochondria, but there also exists an alternative synthesis route for CDP-diacylglycerol that takes place in the endoplasmic reticulum. This second route may supplement this pathway. All membrane-localized enzymes are coloured dark green in the image. First, dihydroxyacetone phosphate (or glycerone phosphate) from glycolysis is used by the cytosolic enzyme glycerol-3-phosphate dehydrogenase [NAD(+)] to synthesize sn-glycerol 3-phosphate. Second, the mitochondrial outer membrane enzyme glycerol-3-phosphate acyltransferase esterifies an acyl-group to the sn-1 position of sn-glycerol 3-phosphate to form 1-acyl-sn-glycerol 3-phosphate (lysophosphatidic acid or LPA). Third, the enzyme 1-acyl-sn-glycerol-3-phosphate acyltransferase converts LPA into phosphatidic acid (PA or 1,2-diacyl-sn-glycerol 3-phosphate) by esterifying an acyl-group to the sn-2 position of the glycerol backbone. PA is then transferred to the inner mitochondrial membrane to continue cardiolipin synthesis. Fourth, magnesium-dependent phosphatidate cytidylyltransferase catalyzes the conversion of PA into CDP-diacylglycerol. Fifth, CDP-diacylglycerol--glycerol-3-phosphate 3-phosphatidyltransferase synthesizes phosphatidylglycerophosphate (PGP). Sixth, phosphatidylglycerophosphatase and protein-tyrosine phosphatase dephosphorylates PGP to form phosphatidylglycerol (PG). Last, cardiolipin synthase catalyzes the synthesis of cardiolipin by transferring a phosphatidyl group from a second CDP-diacylglycerol to PG. It requires a divalent metal cation cofactor.

References:
PMID 15057822, PMID 22673903, PMID 15489334, PMID 15632090